# Cardiolipin Biosynthesis CL(i-14:0/a-15:0/i-17:0/i-15:0)[rac] (SMP0418262)

Organism: Mus musculus
Category: Metabolite Pathway / Metabolic

## Summary
Cardiolipin (CL) is an important component of the inner mitochondrial membrane where it constitutes about 20% of the total lipid composition. It is essential for the optimal function of numerous enzymes that are involved in mitochondrial energy metabolism (Wikipedia). Cardiolipin biosynthesis occurs mainly in the mitochondria, but there also exists an alternative synthesis route for CDP-diacylglycerol that takes place in the endoplasmic reticulum. This second route may supplement this pathway. All membrane-localized enzymes are coloured dark green in the image. First, dihydroxyacetone phosphate (or glycerone phosphate) from glycolysis is used by the cytosolic enzyme glycerol-3-phosphate dehydrogenase [NAD(+)] to synthesize sn-glycerol 3-phosphate. Second, the mitochondrial outer membrane enzyme glycerol-3-phosphate acyltransferase esterifies an acyl-group to the sn-1 position of sn-glycerol 3-phosphate to form 1-acyl-sn-glycerol 3-phosphate (lysophosphatidic acid or LPA). Third, the enzyme 1-acyl-sn-glycerol-3-phosphate acyltransferase converts LPA into phosphatidic acid (PA or 1,2-diacyl-sn-glycerol 3-phosphate) by esterifying an acyl-group to the sn-2 position of the glycerol backbone. PA is then transferred to the inner mitochondrial membrane to continue cardiolipin synthesis. Fourth, magnesium-dependent phosphatidate cytidylyltransferase catalyzes the conversion of PA into CDP-diacylglycerol. Fifth, CDP-diacylglycerol--glycerol-3-phosphate 3-phosphatidyltransferase synthesizes phosphatidylglycerophosphate (PGP). Sixth, phosphatidylglycerophosphatase and protein-tyrosine phosphatase dephosphorylates PGP to form phosphatidylglycerol (PG). Last, cardiolipin synthase catalyzes the synthesis of cardiolipin by transferring a phosphatidyl group from a second CDP-diacylglycerol to PG. It requires a divalent metal cation cofactor.

## Reactions among these elements
1. Dihydroxyacetone phosphate + NADH => Glycerol 3-phosphate + NAD; catalysed by Glycerol-3-phosphate dehydrogenase [NAD(+)], cytoplasmic (Gpd1)
2. Isotetradecanoyl-CoA + Glycerol 3-phosphate => Coenzyme A + LysoPA(i-14:0/0:0); catalysed by Glycerol-3-phosphate acyltransferase
3. LysoPA(i-14:0/0:0) + Anteisopentadecanoyl-CoA => PA(i-14:0/a-15:0) + Coenzyme A; catalysed by 1-Acyl-sn-glycerol-3-phosphate acyltransferase epsilon
4. Cytidine triphosphate + PA(i-14:0/a-15:0) => Pyrophosphate + CDP-DG(i-14:0/a-15:0); catalysed by Phosphatidate cytidylyltransferase 2
5. CDP-DG(i-14:0/a-15:0) + Glycerol 3-phosphate => PGP(i-14:0/a-15:0) + Cytidine monophosphate; catalysed by CDP-diacylglycerol--glycerol-3-phosphate 3-phosphatidyltransferase, mitochondrial

## Proteins
Glycerol-3-phosphate dehydrogenase [NAD(+)], cytoplasmic (Gpd1, P13707); Glycerol-3-phosphate dehydrogenase [NAD(+)], cytoplasmic (Gpd1, Q5DTS5); 1-Acyl-sn-glycerol-3-phosphate acyltransferase epsilon (Agpat5, Q9D1E8); 1-acyl-sn-glycerol-3-phosphate acyltransferase epsilon (Agpat5, Q8CGN6); Phosphatidate cytidylyltransferase 2 (Cds2, Q99L43); Phosphatidate cytidylyltransferase 2 (Cds2, Q6NSU1); CDP-diacylglycerol--glycerol-3-phosphate 3-phosphatidyltransferase, mitochondrial (Pgs1, Q8BHF7); CDP-diacylglycerol--glycerol-3-phosphate 3-phosphatidyltransferase, mitochondrial (Pgs1, Q8R4R7); Phosphatidylglycerophosphatase and protein-tyrosine phosphatase 1 (Ptpmt1, Q66GT5); Phosphatidylglycerophosphatase and protein-tyrosine phosphatase 1 (Ptpmt1, Q9D622); Glycerol-3-phosphate acyltransferase; Cardiolipin synthase

## Genes in the diagram
Gpam, Crls1

## Metabolites
Anteisopentadecanoyl-CoA; CDP-DG(i-14:0/a-15:0); CDP-DG(i-17:0/i-15:0); Coenzyme A; Cytidine monophosphate; Cytidine triphosphate; Dihydroxyacetone phosphate; Glycerol 3-phosphate; Hydrogen Ion; Isotetradecanoyl-CoA; LysoPA(i-14:0/0:0); NAD; NADH; PA(i-14:0/a-15:0); PG(16:0/16:0); PGP(i-14:0/a-15:0); Phosphate; Pyrophosphate; Water

## References
PMID 3027100, PMID 3755721, PMID 3015943, PMID 1721057, PMID 16682971, PMID 16141072